Pathway: Microbial metabolism in diverse environments - Polaribacter sp. Q13 (part 2 of 2)
KEGG pathway polq01120
Organism: Polaribacter sp. Q13 (Prokaryotes > Bacteria > Bacteroidota > Polaribacter)
Derived from the reference map by orthology, which does not show that the pathway is active here.

## Further reactions
  Pyruvate + Succinate semialdehyde <=> 2,4-Dihydroxyhept-2-enedioate. Succinate semialdehyde + Pyruvate <=> 2,4-Dihydroxyhept-2-enedioate (R01647, EC 4.1.2.52). Catalysed by 4-hydroxy-2-oxoheptanedioate aldolase: JOP69_18210.
  Succinate semialdehyde <=> Succinate. Succinate semialdehyde + NAD+ + H2O <=> Succinate + NADH + H+ (R00713, EC 1.2.1.16). Catalysed by succinate-semialdehyde dehydrogenase / glutarate-semialdehyde dehydrogenase: JOP69_03145, JOP69_18205.
  Succinate semialdehyde <=> Succinate. Succinate semialdehyde + NADP+ + H2O <=> Succinate + NADPH + H+ (R00714, EC 1.2.1.16, 1.2.1.79). Catalysed by succinate-semialdehyde dehydrogenase / glutarate-semialdehyde dehydrogenase: JOP69_03145, JOP69_18205.
  (S)-3-Hydroxybutanoyl-CoA <=> Acetoacetyl-CoA. (S)-3-Hydroxybutanoyl-CoA + NADP+ <=> Acetoacetyl-CoA + NADPH + H+ (R01976, EC 1.1.1.157). Catalysed by 3-hydroxybutyryl-CoA dehydrogenase: JOP69_06790, JOP69_17835.
  L-Glutamate <=> L-Glutamine. 2 L-Glutamate + NADP+ <=> L-Glutamine + 2-Oxoglutarate + NADPH + H+ (R00114, EC 1.4.1.13). Catalysed by glutamate synthase (NADPH) large chain: gltB; glutamate synthase (NADPH) small chain: JOP69_08850.
  2-Oxoglutarate <=> Succinyl-CoA. 2-Oxoglutarate + CoA + NAD+ <=> Succinyl-CoA + CO2 + NADH + H+ (R08549, EC 1.2.1.105). Catalysed by 2-oxoglutarate dehydrogenase E1 component: JOP69_08870; dihydrolipoyl dehydrogenase: lpdA; 2-oxoglutarate dehydrogenase E2 component (dihydrolipoamide succinyltransferase): JOP69_00125, odhB (JOP69_08875).
  L-Glutamate <=> L-Glutamyl-tRNA(Glu). tRNA(Glu) + L-Glutamate + ATP <=> L-Glutamyl-tRNA(Glu) + Diphosphate + AMP (R05578, EC 6.1.1.17). Catalysed by glutamyl-tRNA synthetase: JOP69_12175.
  L-Glutamyl-tRNA(Glu) <=> (S)-4-Amino-5-oxopentanoate. L-Glutamyl-tRNA(Glu) + NADPH + H+ <=> (S)-4-Amino-5-oxopentanoate + tRNA(Glu) + NADP+ (R04109, EC 1.2.1.70). Catalysed by glutamyl-tRNA reductase: hemA (JOP69_06905).
  (S)-4-Amino-5-oxopentanoate <=> 5-Aminolevulinate. 5-Aminolevulinate <=> (S)-4-Amino-5-oxopentanoate (R02272, EC 5.4.3.8). Catalysed by glutamate-1-semialdehyde 2,1-aminomutase: hemL (JOP69_06890).
  5-Aminolevulinate <=> Porphobilinogen. 2 5-Aminolevulinate <=> Porphobilinogen + 2 H2O (R00036, EC 4.2.1.24). Catalysed by porphobilinogen synthase: hemB (JOP69_06895).
  Porphobilinogen <=> Hydroxymethylbilane. 4 Porphobilinogen + H2O <=> Hydroxymethylbilane + 4 Ammonia (R00084, EC 2.5.1.61). Catalysed by hydroxymethylbilane synthase: hemC (JOP69_06900).
  Hydroxymethylbilane <=> Uroporphyrinogen III. Hydroxymethylbilane <=> Uroporphyrinogen III + H2O (R03165, EC 4.2.1.75). Catalysed by uroporphyrinogen-III synthase: JOP69_11275.
  Uroporphyrinogen III <=> Precorrin 2. 2 S-Adenosyl-L-methionine + Uroporphyrinogen III <=> 2 S-Adenosyl-L-homocysteine + Precorrin 2 (R03194, EC 2.1.1.107). Catalysed by uroporphyrin-III C-methyltransferase: cobA (JOP69_15025).
  3-Phospho-D-glycerate <=> 3-Phosphonooxypyruvate. 3-Phospho-D-glycerate + NAD+ <=> 3-Phosphonooxypyruvate + NADH + H+ (R01513, EC 1.1.1.95). Catalysed by D-3-phosphoglycerate dehydrogenase / 2-oxoglutarate reductase: JOP69_02525, serA (JOP69_08210), JOP69_12225.
  D-Glyceraldehyde 3-phosphate <=> 3-Phospho-D-glycerate. D-Glyceraldehyde 3-phosphate + NADP+ + H2O <=> 3-Phospho-D-glycerate + NADPH + H+ (R01058, EC 1.2.1.9). Catalysed by glyceraldehyde-3-phosphate dehydrogenase (NADP+): JOP69_10335.
  Glycerone phosphate <=> Methylglyoxal. Glycerone phosphate <=> Methylglyoxal + Orthophosphate (R01016, EC 4.2.3.3). Catalysed by methylglyoxal synthase: JOP69_07035.
  D-Fructose 6-phosphate <=> D-Fructose 1,6-bisphosphate. Diphosphate + D-Fructose 6-phosphate <=> Orthophosphate + D-Fructose 1,6-bisphosphate (R00764, EC 2.7.1.90). Catalysed by ATP-dependent phosphofructokinase / diphosphate-dependent phosphofructokinase: JOP69_05035.
  D-Ribose 5-phosphate <=> 5-Phospho-alpha-D-ribose 1-diphosphate. ATP + D-Ribose 5-phosphate <=> AMP + 5-Phospho-alpha-D-ribose 1-diphosphate (R01049, EC 2.7.6.1). Catalysed by ribose-phosphate pyrophosphokinase: JOP69_12820.
  Glutaconyl-1-CoA <=> Crotonoyl-CoA. Glutaconyl-1-CoA <=> Crotonoyl-CoA + CO2 (R03028, EC 1.3.8.6, 7.2.4.5). Catalysed by carboxybiotin decarboxylase: JOP69_02815; glutaconyl-CoA/methylmalonyl-CoA decarboxylase subunit gamma: JOP69_02810.
  L-Serine <=> O-Acetyl-L-serine. L-Serine + Acetyl-CoA <=> O-Acetyl-L-serine + CoA (R00586, EC 2.3.1.30). Catalysed by serine O-acetyltransferase: JOP69_15045.
  Hydrogen sulfide + O-Acetyl-L-serine <=> Acetate + L-Cysteine. O-Acetyl-L-serine + Hydrogen sulfide <=> L-Cysteine + Acetate (R00897, EC 2.5.1.47). Catalysed by cysteine synthase: cysK (JOP69_17590).
  L-Serine <=> 5,10-Methylenetetrahydromethanopterin. L-Serine + 5,6,7,8-Tetrahydromethanopterin <=> 5,10-Methylenetetrahydromethanopterin + Glycine + H2O (R09099, EC 2.1.2.1). Catalysed by glycine hydroxymethyltransferase: JOP69_03065.
  2-Phospho-D-glycerate <=> 3-Phospho-D-glycerate (R01518, EC 5.4.2.11, 5.4.2.12). Catalysed by 2,3-bisphosphoglycerate-dependent phosphoglycerate mutase: JOP69_17840; 2,3-bisphosphoglycerate-independent phosphoglycerate mutase: gpmI (JOP69_14055).
  alpha-D-Glucose 6-phosphate <=> beta-D-Fructose 6-phosphate (R02740, EC 5.3.1.9). Catalysed by glucose-6-phosphate isomerase: pgi.
  4-Hydroxybenzaldehyde <=> 4-Hydroxybenzoate. 4-Hydroxybenzaldehyde + NADP+ + H2O <=> 4-Hydroxybenzoate + NADPH + H+ (R01294, EC 1.2.1.96). Catalysed by 4-hydroxybenzaldehyde dehydrogenase (NADP+): JOP69_03305.
  2-Dehydro-3-deoxy-D-gluconate <=> (4S)-4,6-Dihydroxy-2,5-dioxohexanoate. 2-Dehydro-3-deoxy-D-gluconate + NAD+ <=> (4S)-4,6-Dihydroxy-2,5-dioxohexanoate + NADH + H+ (R01542, EC 1.1.1.127). Catalysed by 2-dehydro-3-deoxy-D-gluconate 5-dehydrogenase: JOP69_01695.
  L-Aspartate 4-semialdehyde <=> (2S,4S)-4-Hydroxy-2,3,4,5-tetrahydrodipicolinate. L-Aspartate 4-semialdehyde + Pyruvate <=> (2S,4S)-4-Hydroxy-2,3,4,5-tetrahydrodipicolinate + H2O (R10147, EC 4.3.3.7). Catalysed by 4-hydroxy-tetrahydrodipicolinate synthase: JOP69_17240.
  3-Hydroxypimeloyl-CoA <=> 3-Oxopimeloyl-CoA. 3-Hydroxypimeloyl-CoA + NAD+ <=> 3-Oxopimeloyl-CoA + NADH + H+ (R05305, EC 1.1.1.35). Catalysed by 3-hydroxyacyl-CoA dehydrogenase: JOP69_08425.
  3-Oxopimeloyl-CoA <=> Glutaryl-CoA. 3-Oxopimeloyl-CoA + CoA <=> Glutaryl-CoA + Acetyl-CoA (R05586, EC 2.3.1.16). Catalysed by acetyl-CoA acyltransferase: JOP69_08430.
  Ammonia <=> L-Glutamine. ATP + L-Glutamate + Ammonia <=> ADP + Orthophosphate + L-Glutamine (R00253, EC 6.3.1.2). Catalysed by glutamine synthetase: JOP69_09110, JOP69_09115.
  3'-Phosphoadenylyl sulfate <=> Adenylyl sulfate. 3'-Phosphoadenylyl sulfate + H2O <=> Adenylyl sulfate + Orthophosphate (R00508, EC 3.1.3.7). Catalysed by bifunctional oligoribonuclease and PAP phosphatase NrnA: JOP69_05260, JOP69_05510.
  O-Succinyl-L-homoserine + Hydrogen sulfide <=> L-Homocysteine + Succinate (R01288, EC 2.5.1.-). Catalysed by O-succinylhomoserine sulfhydrylase: JOP69_14970.
  Hydrogen sulfide <=> Polysulfide. n Hydrogen sulfide + n Quinone <=> Polysulfide + n Hydroquinone (R10152, EC 1.8.5.4). Catalysed by sulfide:quinone oxidoreductase: JOP69_13290.
  Thiosulfate <=> Sulfite. Thiosulfate + Cyanide ion <=> Sulfite + Thiocyanate (R01931, EC 2.8.1.1). Catalysed by thiosulfate/3-mercaptopyruvate sulfurtransferase: JOP69_03040; thiosulfate sulfurtransferase: JOP69_14060.
  UDP-glucose <=> UDP-glucuronate. UDP-glucose + H2O + 2 NAD+ <=> UDP-glucuronate + 2 NADH + 2 H+ (R00286, EC 1.1.1.22). Catalysed by UDPglucose 6-dehydrogenase: JOP69_08745.
  (R)-Lactate <=> Pyruvate. (R)-Lactate + NAD+ <=> Pyruvate + NADH + H+ (R00704, EC 1.1.1.28). Catalysed by D-lactate dehydrogenase: JOP69_00185.
  D-Fructose 1-phosphate <=> Glycerone phosphate. D-Fructose 1-phosphate <=> Glycerone phosphate + D-Glyceraldehyde (R02568, EC 4.1.2.13). Catalysed by fructose-bisphosphate aldolase, class I: JOP69_16260; fructose-bisphosphate aldolase, class II: JOP69_01795, fbaA.
  D-Glucose 1-phosphate <=> alpha-D-Glucose. D-Glucose 1-phosphate + H2O <=> alpha-D-Glucose + Orthophosphate (R00947, EC 3.1.3.10). Catalysed by glucose-1-phosphatase: JOP69_18610.
  alpha-D-Glucose <=> beta-D-Glucose (R01602, EC 5.1.3.3). Catalysed by aldose 1-epimerase: JOP69_01715, JOP69_09705, JOP69_09775.
  D-Glucono-1,5-lactone <=> D-Gluconic acid. D-Glucono-1,5-lactone + H2O <=> D-Gluconic acid (R01519, EC 3.1.1.17). Catalysed by gluconolactonase: JOP69_09810, JOP69_16235.
  beta-D-Glucose <=> beta-D-Glucose 6-phosphate. Polyphosphate + beta-D-Glucose <=> Polyphosphate + beta-D-Glucose 6-phosphate (R02187, EC 2.7.1.63). Catalysed by polyphosphate glucokinase: JOP69_03890.
  alpha-D-Glucose <=> alpha-D-Glucose 6-phosphate. Polyphosphate + alpha-D-Glucose <=> Polyphosphate + alpha-D-Glucose 6-phosphate (R02189, EC 2.7.1.63). Catalysed by polyphosphate glucokinase: JOP69_03890.
  D-Glucose 1-phosphate <=> alpha-D-Glucose 6-phosphate (R00959, EC 5.4.2.2). Catalysed by phosphoglucomutase: JOP69_17495.
  Butanoyl-CoA <=> Crotonoyl-CoA. Butanoyl-CoA + NAD+ <=> Crotonoyl-CoA + NADH + H+ (R01171, EC 1.3.1.44). Catalysed by enoyl-[acyl-carrier protein] reductase / trans-2-enoyl-CoA reductase (NAD+): JOP69_18400.
  D-Glucuronate <=> D-Fructuronate (R01482, EC 5.3.1.12). Catalysed by glucuronate isomerase: uxaC.
  Pyridoxamine <=> Pyridoxal. Pyridoxamine + H2O + Oxygen <=> Pyridoxal + Ammonia + Hydrogen peroxide (R01710, EC 1.4.3.5). Catalysed by pyridoxamine 5'-phosphate oxidase: pdxH (JOP69_06950).
  Pyridoxine <=> Pyridoxal. Pyridoxine + Oxygen <=> Pyridoxal + Hydrogen peroxide (R01711, EC 1.4.3.5). Catalysed by pyridoxamine 5'-phosphate oxidase: pdxH.
  L-Homoserine <=> O-Phospho-L-homoserine. ATP + L-Homoserine <=> ADP + O-Phospho-L-homoserine (R01771, EC 2.7.1.39). Catalysed by homoserine kinase: JOP69_10385.
  O-Phospho-L-homoserine <=> L-Threonine. O-Phospho-L-homoserine + H2O <=> L-Threonine + Orthophosphate (R01466, EC 4.2.3.1). Catalysed by threonine synthase: thrC (JOP69_10390).
  L-Threonine <=> Glycine. L-Threonine <=> Glycine + Acetaldehyde (R00751, EC 4.1.2.48). Catalysed by threonine aldolase: JOP69_05685.
  L-Homoserine <=> L-Aspartate 4-semialdehyde. L-Homoserine + NAD+ <=> L-Aspartate 4-semialdehyde + NADH + H+ (R01773, EC 1.1.1.3). Catalysed by bifunctional aspartokinase / homoserine dehydrogenase 1: thrA.
  L-Homoserine <=> L-Aspartate 4-semialdehyde. L-Homoserine + NADP+ <=> L-Aspartate 4-semialdehyde + NADPH + H+ (R01775, EC 1.1.1.3). Catalysed by bifunctional aspartokinase / homoserine dehydrogenase 1: thrA.
  (S)-Lactaldehyde <=> (S)-Lactate. (S)-Lactaldehyde + NAD+ + H2O <=> (S)-Lactate + NADH + H+ (R01446, EC 1.2.1.22). Catalysed by lactaldehyde dehydrogenase / glycolaldehyde dehydrogenase: aldA.
  epsilon-Caprolactone <=> 6-Hydroxyhexanoic acid. epsilon-Caprolactone + H2O <=> 6-Hydroxyhexanoic acid (R03751, EC 3.1.1.17). Catalysed by gluconolactonase: JOP69_09810, JOP69_16235.
  LL-2,6-Diaminoheptanedioate <=> meso-2,6-Diaminoheptanedioate (R02735, EC 5.1.1.7). Catalysed by diaminopimelate epimerase: JOP69_00040.
  meso-2,6-Diaminoheptanedioate <=> L-Lysine. meso-2,6-Diaminoheptanedioate <=> L-Lysine + CO2 (R00451, EC 4.1.1.20). Catalysed by diaminopimelate decarboxylase: lysA (JOP69_04160).
  D-Allose 6-phosphate <=> D-Allulose 6-phosphate (R09030, EC 5.3.1.6). Catalysed by ribose 5-phosphate isomerase B: rpiB.
  3-Hydroxy-3-(4-methylpent-3-en-1-yl)glutaryl-CoA <=> 7-Methyl-3-oxo-6-octenoyl-CoA. 3-Hydroxy-3-(4-methylpent-3-en-1-yl)glutaryl-CoA <=> 7-Methyl-3-oxo-6-octenoyl-CoA + Acetate (R08090, EC 4.1.3.4). Catalysed by hydroxymethylglutaryl-CoA lyase: JOP69_00855.
  7-Methyl-3-oxo-6-octenoyl-CoA <=> 5-Methylhex-4-enoyl-CoA + Acetyl-CoA. 7-Methyl-3-oxo-6-octenoyl-CoA + CoA <=> 5-Methylhex-4-enoyl-CoA + Acetyl-CoA (R08091, EC 2.3.1.16). Catalysed by acetyl-CoA acyltransferase: JOP69_08430.
  5-Methyl-3-oxo-4-hexenoyl-CoA <=> 3-Methylcrotonyl-CoA. 5-Methyl-3-oxo-4-hexenoyl-CoA + CoA <=> 3-Methylcrotonyl-CoA + Acetyl-CoA (R08095, EC 2.3.1.16). Catalysed by acetyl-CoA acyltransferase: JOP69_08430.
  O-Phospho-L-serine <=> 3-Phosphonooxypyruvate. O-Phospho-L-serine + 2-Oxoglutarate <=> 3-Phosphonooxypyruvate + L-Glutamate (R04173, EC 2.6.1.52). Catalysed by phosphoserine aminotransferase: serC (JOP69_02530).
  2,3,4,5-Tetrahydrodipicolinate <=> (2S,4S)-4-Hydroxy-2,3,4,5-tetrahydrodipicolinate. 2,3,4,5-Tetrahydrodipicolinate + NAD+ + H2O <=> (2S,4S)-4-Hydroxy-2,3,4,5-tetrahydrodipicolinate + NADH + H+ (R04198, EC 1.17.1.8). Catalysed by 4-hydroxy-tetrahydrodipicolinate reductase: dapB (JOP69_07745).
  2,3,4,5-Tetrahydrodipicolinate <=> (2S,4S)-4-Hydroxy-2,3,4,5-tetrahydrodipicolinate. 2,3,4,5-Tetrahydrodipicolinate + NADP+ + H2O <=> (2S,4S)-4-Hydroxy-2,3,4,5-tetrahydrodipicolinate + NADPH + H+ (R04199, EC 1.17.1.8). Catalysed by 4-hydroxy-tetrahydrodipicolinate reductase: dapB.
  Protoanemonin <=> cis-Acetylacrylate. Protoanemonin + H2O <=> cis-Acetylacrylate (R05510, EC 3.1.1.45). Catalysed by carboxymethylenebutenolidase: JOP69_15695.
  2,3,4,5-Tetrahydrodipicolinate <=> N-Succinyl-2-L-amino-6-oxoheptanedioate. Succinyl-CoA + 2,3,4,5-Tetrahydrodipicolinate + H2O <=> CoA + N-Succinyl-2-L-amino-6-oxoheptanedioate (R04365, EC 2.3.1.117). Catalysed by 2,3,4,5-tetrahydropyridine-2,6-dicarboxylate N-succinyltransferase: JOP69_17460.
  N-Succinyl-LL-2,6-diaminoheptanedioate <=> N-Succinyl-2-L-amino-6-oxoheptanedioate. N-Succinyl-LL-2,6-diaminoheptanedioate + 2-Oxoglutarate <=> N-Succinyl-2-L-amino-6-oxoheptanedioate + L-Glutamate (R04475, EC 2.6.1.17). Catalysed by acetylornithine/N-succinyldiaminopimelate aminotransferase: JOP69_03995, JOP69_05575.
  cis-4-Carboxymethylenebut-2-en-4-olide <=> 2-Maleylacetate. cis-4-Carboxymethylenebut-2-en-4-olide + H2O <=> 2-Maleylacetate (R03893, EC 3.1.1.45). Catalysed by carboxymethylenebutenolidase: JOP69_15695.
  1,2-Dichloroethane <=> 2-Chloroethanol. 1,2-Dichloroethane + H2O <=> 2-Chloroethanol + Hydrochloric acid (R05284, EC 3.8.1.5). Catalysed by haloalkane dehalogenase: JOP69_03355, JOP69_03430, JOP69_03465.
  Chloroacetaldehyde <=> Chloroacetic acid. Chloroacetaldehyde + NAD+ + H2O <=> Chloroacetic acid + NADH + H+ (R05286, EC 1.2.1.3). Catalysed by aldehyde dehydrogenase (NAD+): JOP69_15655.
  Chloroacetic acid <=> Glycolate. Chloroacetic acid + H2O <=> Glycolate + Hydrochloric acid (R05287, EC 3.8.1.2). Catalysed by 2-haloacid dehalogenase: JOP69_04500.
  trans-1,3-Dichloropropene <=> trans-3-Chloro-2-propene-1-ol. trans-1,3-Dichloropropene + H2O <=> trans-3-Chloro-2-propene-1-ol + Hydrochloric acid (R05367, EC 3.8.1.5). Catalysed by haloalkane dehalogenase: JOP69_03355, JOP69_03430, JOP69_03465.
  trans-3-Chloroallyl aldehyde <=> trans-3-Chloroacrylic acid. trans-3-Chloroallyl aldehyde + H2O <=> trans-3-Chloroacrylic acid + 2 H+ (R05237, EC 1.2.1.3). Catalysed by aldehyde dehydrogenase (NAD+): JOP69_15655.
  cis-1,3-Dichloropropene <=> cis-3-Chloro-2-propene-1-ol. cis-1,3-Dichloropropene + H2O <=> cis-3-Chloro-2-propene-1-ol + Hydrochloric acid (R05368, EC 3.8.1.5). Catalysed by haloalkane dehalogenase: JOP69_03355, JOP69_03430, JOP69_03465.
  cis-3-Chloroallyl aldehyde <=> cis-3-Chloroacrylic acid. cis-3-Chloroallyl aldehyde + H2O <=> cis-3-Chloroacrylic acid + 2 H+ (R05238, EC 1.2.1.3). Catalysed by aldehyde dehydrogenase (NAD+): JOP69_15655.
  1,3,4,6-Tetrachloro-1,4-cyclohexadiene <=> 2,4,5-Trichloro-2,5-cyclohexadiene-1-ol. 1,3,4,6-Tetrachloro-1,4-cyclohexadiene + H2O <=> 2,4,5-Trichloro-2,5-cyclohexadiene-1-ol + Hydrochloric acid (R05369, EC 3.8.1.5). Catalysed by haloalkane dehalogenase: JOP69_03355, JOP69_03430, JOP69_03465.
  2,4,5-Trichloro-2,5-cyclohexadiene-1-ol <=> 2,5-Dichloro-2,5-cyclohexadiene-1,4-diol. 2,4,5-Trichloro-2,5-cyclohexadiene-1-ol + H2O <=> 2,5-Dichloro-2,5-cyclohexadiene-1,4-diol + Hydrochloric acid (R05370, EC 3.8.1.5). Catalysed by haloalkane dehalogenase: JOP69_03355, JOP69_03430, JOP69_03465.
  Benzoylacetyl-CoA <=> Benzoyl-CoA. Benzoylacetyl-CoA + CoA <=> Benzoyl-CoA + Acetyl-CoA (R05506, EC 2.3.1.16). Catalysed by acetyl-CoA acyltransferase: JOP69_08430.
  Phenylpropanoate <=> cis-3-(Carboxy-ethyl)-3,5-cyclo-hexadiene-1,2-diol. Phenylpropanoate + Oxygen + NADH + H+ <=> cis-3-(Carboxy-ethyl)-3,5-cyclo-hexadiene-1,2-diol + NAD+ (R06782, EC 1.14.12.19). Catalysed by 3-phenylpropionate/trans-cinnamate dioxygenase ferredoxin reductase component: JOP69_01850.
  cis-2-Chloro-4-carboxymethylenebut-2-en-1,4-olide <=> 2-Chloromaleylacetate. cis-2-Chloro-4-carboxymethylenebut-2-en-1,4-olide + H2O <=> 2-Chloromaleylacetate (R05511, EC 3.1.1.45). Catalysed by carboxymethylenebutenolidase: JOP69_15695.
  trans-4-Carboxymethylenebut-2-en-4-olide <=> 2-Maleylacetate. trans-4-Carboxymethylenebut-2-en-4-olide + H2O <=> 2-Maleylacetate (R06838, EC 3.1.1.45). Catalysed by carboxymethylenebutenolidase: JOP69_15695.
  2,5-Dichloro-carboxymethylenebut-2-en-4-olide <=> 2,5-Dichloro-4-oxohex-2-enedioate. 2,5-Dichloro-carboxymethylenebut-2-en-4-olide + H2O <=> 2,5-Dichloro-4-oxohex-2-enedioate (R06835, EC 3.1.1.45). Catalysed by carboxymethylenebutenolidase: JOP69_15695.
  beta-1,2,3,4,5,6-Hexachlorocyclohexane <=> beta-2,3,4,5,6-Pentachlorocyclohexanol. beta-1,2,3,4,5,6-Hexachlorocyclohexane + H2O <=> beta-2,3,4,5,6-Pentachlorocyclohexanol + Hydrochloric acid (R07669, EC 3.8.1.5). Catalysed by haloalkane dehalogenase: JOP69_03355, JOP69_03430, JOP69_03465.
  beta-2,3,4,5,6-Pentachlorocyclohexanol <=> beta-2,3,5,6-Tetrachloro-1,4-cyclohexanediol. beta-2,3,4,5,6-Pentachlorocyclohexanol + H2O <=> beta-2,3,5,6-Tetrachloro-1,4-cyclohexanediol + Hydrochloric acid (R07670, EC 3.8.1.5). Catalysed by haloalkane dehalogenase: JOP69_03355, JOP69_03430, JOP69_03465.
  Trinitrotoluene <=> 4-Hydroxylamino-2,6-dinitrotoluene. Trinitrotoluene + 2 NADPH + 2 H+ <=> 4-Hydroxylamino-2,6-dinitrotoluene + 2 NADP+ + H2O (R08014, EC 1.-.-.-). Catalysed by nitroreductase / dihydropteridine reductase: nfsB (JOP69_03165), nfsB (JOP69_03225), nfsB (JOP69_03265), nfsB (JOP69_03335); N-ethylmaleimide reductase: JOP69_00175.
  Trinitrotoluene <=> 4-Hydroxylamino-2,6-dinitrotoluene. Trinitrotoluene + 2 NADH + 2 H+ <=> 4-Hydroxylamino-2,6-dinitrotoluene + 2 NAD+ + H2O (R08017, EC 1.-.-.-). Catalysed by nitroreductase / dihydropteridine reductase: nfsB; N-ethylmaleimide reductase: JOP69_00175.
  Trinitrotoluene <=> 2-Hydroxylamino-4,6-dinitrotoluene. Trinitrotoluene + 2 NADH + 2 H+ <=> 2-Hydroxylamino-4,6-dinitrotoluene + 2 NAD+ + H2O (R08042, EC 1.-.-.-). Catalysed by nitroreductase / dihydropteridine reductase: nfsB; N-ethylmaleimide reductase: JOP69_00175.
  5-Fluoromuconolactone <=> 2-Maleylacetate. 5-Fluoromuconolactone + H2O <=> 2-Maleylacetate + Hydrofluoric acid (R08120, EC 3.1.1.45). Catalysed by carboxymethylenebutenolidase: JOP69_15695.
  4-Fluoromuconolactone <=> 2-Maleylacetate. 4-Fluoromuconolactone + H2O <=> 2-Maleylacetate + Hydrofluoric acid (R08121, EC 3.1.1.45). Catalysed by carboxymethylenebutenolidase: JOP69_15695.
  L-Fucono-1,5-lactone <=> L-Fuconate. L-Fucono-1,5-lactone + H2O <=> L-Fuconate (R10689, EC 3.1.1.120). Catalysed by L-fucono-1,5-lactonase: JOP69_02260.
  2,3,5-Trichlorodienelactone <=> 2,3,5-Trichloromaleylacetate. 2,3,5-Trichlorodienelactone + H2O <=> 2,3,5-Trichloromaleylacetate (R09136, EC 3.1.1.45). Catalysed by carboxymethylenebutenolidase: JOP69_15695.
  3-Chloro-2-methyldienelactone <=> 3-Chloro-2-methylmaleylacetate. 3-Chloro-2-methyldienelactone + H2O <=> 3-Chloro-2-methylmaleylacetate (R09220, EC 3.1.1.45). Catalysed by carboxymethylenebutenolidase: JOP69_15695.
  2-Chloro-5-methyl-cis-dienelactone <=> 2-Chloro-5-methylmaleylacetate. 2-Chloro-5-methyl-cis-dienelactone + H2O <=> 2-Chloro-5-methylmaleylacetate (R09222, EC 3.1.1.45). Catalysed by carboxymethylenebutenolidase: JOP69_15695.
  4-Hydroxy-3-methylbenzaldehyde <=> 4-Hydroxy-3-methylbenzoate. 4-Hydroxy-3-methylbenzaldehyde + NADP+ + H2O <=> 4-Hydroxy-3-methylbenzoate + NADPH + H+ (R11195, EC 1.2.1.96). Catalysed by 4-hydroxybenzaldehyde dehydrogenase (NADP+): JOP69_03305.
  beta-L-Fucopyranose <=> L-Fucono-1,5-lactone. beta-L-Fucopyranose + NADP+ <=> L-Fucono-1,5-lactone + NADPH + H+ (R13105, EC 1.1.1.435). Catalysed by L-fucose dehydrogenase: JOP69_02265.
  3,24-Dioxocholest-4-en-26-oyl-CoA <=> 3-Oxochol-4-en-24-oyl-CoA. 3,24-Dioxocholest-4-en-26-oyl-CoA + CoA <=> 3-Oxochol-4-en-24-oyl-CoA + Propanoyl-CoA (R13467, EC 2.3.1.16). Catalysed by acetyl-CoA acyltransferase: JOP69_08430.
  3,22-Dioxochol-4-en-24-oyl-CoA <=> 3-Oxopregnene-20-carboxyl-CoA. 3,22-Dioxochol-4-en-24-oyl-CoA + CoA <=> 3-Oxopregnene-20-carboxyl-CoA + Acetyl-CoA (R13471, EC 2.3.1.16). Catalysed by acetyl-CoA acyltransferase: JOP69_08430.
  3-[(3aS,4S,5R,7aS)-5-Hydroxy-7a-methyl-1-oxooctahydro-1H-inden-4-yl]-3-oxopropanoyl-CoA <=> (3aS,4S,5R,7aS)-5-Hydroxy-7a-methyl-1-oxooctahydro-1H-indene-4-carboxyl-CoA + Acetyl-CoA. 3-[(3aS,4S,5R,7aS)-5-Hydroxy-7a-methyl-1-oxooctahydro-1H-inden-4-yl]-3-oxopropanoyl-CoA + CoA <=> (3aS,4S,5R,7aS)-5-Hydroxy-7a-methyl-1-oxooctahydro-1H-indene-4-carboxyl-CoA + Acetyl-CoA (R13479, EC 2.3.1.16). Catalysed by acetyl-CoA acyltransferase: JOP69_08430.
  9-Carboxy-6-methyl-3,7-dioxononanoyl-CoA <=> 7-Carboxy-4-methyl-5-oxoheptanoyl-CoA. 9-Carboxy-6-methyl-3,7-dioxononanoyl-CoA + CoA <=> 7-Carboxy-4-methyl-5-oxoheptanoyl-CoA + Acetyl-CoA (R13483, EC 2.3.1.16). Catalysed by acetyl-CoA acyltransferase: JOP69_08430.

## Other genes on the map
  JOP69_01855: 2Fe-2S iron-sulfur cluster binding domain-containing protein [K04755]
  JOP69_03175: cupin domain-containing protein [K26933; EC 4.2.99.25]
  JOP69_14905: cupin domain-containing protein [K26933; EC 4.2.99.25]

## Modules complete in this genome
  Pentose phosphate pathway, non-oxidative phase, fructose-6P => ribose-5P (M00007)
  Galacturonate degradation, bacteria, galacturonate => pyruvate + glyceraldehyde-3P (M00631)
  Phosphate acetyltransferase-acetate kinase pathway, acetyl-CoA => acetate (M00579)
  CAM (Crassulacean acid metabolism), dark (M00168)
